Glycolysis / Gluconeogenesis in Helicobacter pylori oki102
Subsystem of 1382920.3 (emmamglass/Bacterial_Pathogens_GENRE_Database), a genome-scale metabolic model of Helicobacter pylori oki102. It holds 17 reactions and 23 genes.
The model file names no subsystems; reactions are grouped by the subsystem or pathway that their identifiers have in BiGG, VMH, KEGG or MetaCyc, so a group may be only a fragment of its pathway.
Identifiers like hpyb:HPOKI102_07105 are KEGG genes, often of other species, which seem to stand in for this genome's matching genes.

1. 3-PGK, EC 2.7.2.3
   3-Phosphoglycerate + ATP <=> ADP + 1,3-Bisphospho-D-glycerate  (cytosol)
   Genes: hpyb:HPOKI102_07105

2. 3-phosphoglyceraldehyde dehydrogenase, EC 1.2.1.12, 1.2.1.59
   NAD + Glyceraldehyde3-phosphate + Phosphate <=> NADH + 1,3-Bisphospho-D-glycerate + H+  (cytosol)
   Genes: hpyb:HPOKI102_04815 or hpyb:HPOKI102_07110

3. 1,6-Diphosphofructose aldolase, EC 4.1.2.13
   1,6-di-O-phosphonato-beta-D-fructofuranose <=> Glycerone-phosphate + Glyceraldehyde3-phosphate  (cytosol)
   Genes: hpp:HPP12_0173

4. Triosephosphate Isomerase, EC 5.3.1.1
   Glyceraldehyde3-phosphate <=> Glycerone-phosphate  (cytosol)
   Genes: hpyb:HPOKI102_01265

5. ALCOHOL-DEHYDROG-RXN, EC 1.1.1.1, 1.1.1.71
   Ethanol + NAD <=> NADH + H+ + Acetaldehyde  (cytosol)
   Genes: hya:HY04AAS1_1631 or ams:AMIS_46280 or nic:DSQ20_07550

6. Phosphoglucomutase, EC 5.4.2.2, 5.4.2.5
   Glucose-1-phosphate <=> D-glucose-6-phosphate  (cytosol)
   Genes: hpyb:HPOKI102_06760 or stur:STURON_00823

7. Glucose-6-Phosphate Isomerase, EC 5.1.3.15, 5.3.1.9
   D-glucose-6-phosphate <=> beta-D-Glucose 6-phosphate  (cytosol)
   Genes: hpyb:HPOKI102_06155

8. Glucokinase, EC 2.7.1.1, 2.7.1.2
   beta-D-Glucose + ATP <=> beta-D-Glucose 6-phosphate + ADP + H+  (cytosol)
   Genes: hpyb:HPOKI102_05790

9. Glucose-6-Phosphate Isomerase, EC 5.3.1.9
   beta-D-Glucose 6-phosphate <=> D-fructose-6-phosphate  (cytosol)
   Genes: hpyb:HPOKI102_06155

10. Acetyl-Coa Synthetase, EC 6.2.1.1
   ATP + CoA + Acetate => PPi + AMP + Acetyl-CoA + H+  (cytosol)
   Genes: lok:Loa_02491 or hpyb:HPOKI102_02315

11. pyruvate synthase, EC 1.2.7.-, 1.2.7.1
   CoA + Pyruvate + 2 Oxidizedferredoxin <=> CO2 + Acetyl-CoA + H+ + 2 Reducedferredoxin  (cytosol)
   Genes: hpyb:HPOKI102_05830 or hhp:HPSH112_04070 or hpy:HP1109 or hpyb:HPOKI102_05845 or hpyb:HPOKI102_05840 or hpyb:HPOKI102_04065

12. ATP:alpha-D-glucose 6-phosphotransferase, EC 2.7.1.1, 2.7.1.2
   ALPHA-D-GLUCOSE + ATP <=> 6-O-phosphonato-alpha-D-glucopyranose + ADP + H+  (cytosol)
   Genes: hpyb:HPOKI102_05790

13. RXN-6182, EC 5.3.1.9
   6-O-phosphonato-alpha-D-glucopyranose <=> 6-O-phosphonato-beta-D-fructofuranose  (cytosol)
   Genes: hpyb:HPOKI102_06155

14. D-fructose 1,6-diphosphatase, EC 3.1.3.11
   H2O + 1,6-di-O-phosphonato-beta-D-fructofuranose <=> Phosphate + 6-O-phosphonato-beta-D-fructofuranose  (cytosol)
   Genes: hpyb:HPOKI102_07855

15. 2-Phospho-D-glycerate 2,3-phosphomutase, EC 5.4.2.1, 5.4.2.11, 5.4.2.12
   3-Phosphoglycerate <=> 2-Phospho-D-glycerate  (cytosol)
   Genes: hpyb:HPOKI102_05085

16. 14-3-2-protein, EC 4.2.1.11
   2-Phospho-D-glycerate <=> H2O + Phosphoenolpyruvate  (cytosol)
   Genes: hpyb:HPOKI102_01070

17. Gtp:Oxaloacetate Carboxy-Lyase (Adding Gtp;Phosphoenolpyruvate-Forming), EC 4.1.1.32
   Oxaloacetate + GTP <=> CO2 + GDP + Phosphoenolpyruvate  (cytosol)